Pathway: DNA replication - Yersinia pestis 91001 (biovar Microtus)
KEGG pathway ypm03030
Organism: Yersinia pestis 91001 (biovar Microtus) (Prokaryotes > Bacteria > Enterobacteria > Yersinia)
The steps and any description are KEGG's general ones. This genome's genes are matched to them by orthology.
Class: Genetic Information Processing > Replication and repair

Genes:
  holE (YP_1611): DNA polymerase III, theta subunit [K02345; EC 2.7.7.7]
  dnaQ (YP_2767): DNA polymerase III, epsilon chain [K02342; EC 2.7.7.7]
  dnaE (YP_2791): DNA polymerase III, alpha chain [K02337; EC 2.7.7.7]
  dnaX (YP_0807): DNA polymerase III subunit Tau (Contains DNA polymerase III subunit Gamma) [K02343; EC 2.7.7.7]
  holB (YP_2248): DNA polymerase III, delta' subunit [K02341; EC 2.7.7.7]
  holA (YP_1105): DNA polymerase III, delta subunit [K02340; EC 2.7.7.7]
  holD (YP_3753): DNA polymerase III, psi subunit [K02344; EC 2.7.7.7]
  holC (YP_0642): DNA polymerase III, chi subunit [K02339; EC 2.7.7.7]
  dnaN (YP_4004): DNA polymerase III, beta subunit protein [K02338; EC 2.7.7.7]
  dnaB (YP_0475): replicative DNA helicase [K02314; EC 5.6.2.3]
  dnaG (YP_2959): DNA primase [K02316; EC 2.7.7.101]
  ssb (YP_0480): single-strand binding protein [K03111]
  rnhA (YP_2768): ribonuclease HI [K03469; EC 3.1.26.4]
  rnhB (YP_2792): ribonuclease HII [K03470; EC 3.1.26.4]
  polA (YP_0018): DNA polymerase I [K02335; EC 2.7.7.7]
  ligA (YP_2614): DNA ligase [K01972; EC 6.5.1.2]
  lig (YP_0042): putative DNA ligase [K01972; EC 6.5.1.2]
